Citrate cycle (TCA cycle) in Sutterella parvirubra YIT 11816
Subsystem of 762967.3 (emmamglass/ProbioticsAndWomensHealth), a genome-scale metabolic model of Sutterella parvirubra YIT 11816. It holds 3 reactions and 36 genes.
The model file names no subsystems; reactions are grouped by the subsystem or pathway that their identifiers have in BiGG, VMH, KEGG or MetaCyc, so a group may be only a fragment of its pathway.
Identifiers like sfr:Sfri_2586 are KEGG genes, often of other species, which seem to stand in for this genome's matching genes.

- Succinate + Q ⇌ Fumarate + QH2 in the cytosol. Complex_II (EC 1.3.5.1), encoded by sfr:Sfri_2586 or sutt:SUTMEG_18970 or smai:EXU30_11795 or sutk:FG381_05530 or glo:Glov_3625 or sutk:FG381_01465 or ele:Elen_0288 or sutt:SUTMEG_10300 or sutk:FG381_00045 or sutt:SUTMEG_05110 or she:Shewmr4_0808 or sutt:SUTMEG_14210 or amt:Amet_3009 or sutt:SUTMEG_18980 or pxv:FXF36_03685 or sutt:SUTMEG_09610 or suls:Sdiek1_0400 or aoe:Clos_0390 or ful:C4N20_15535 or spl:Spea_0340 or sutt:SUTMEG_18340 or dap:Dacet_2168 or sutt:SUTMEG_10690 or hyn:F9K07_18770 or sutt:SUTMEG_13320 or dsy:DSY3139 or vte:BHY08_06880 or sutt:SUTMEG_15430 or sutt:SUTMEG_12840 or tbe:Trebr_0465 or sutt:SUTMEG_20710 or sutt:SUTMEG_06560 or gem:GM21_4127.
- L-Malate ⇌ H2O + Fumarate in the cytosol. Fumarate Hydratase (EC 4.2.1.2), encoded by pbh:AAW51_1715 or sutt:SUTMEG_06890.
- NAD + L-Malate ⇌ NADH + Oxaloacetate + H+ in the cytosol. Malate Dehydrogenase (Nad) (EC 1.1.1.299, 1.1.1.37), encoded by sutt:SUTMEG_18370.

Genes: sfr:Sfri_2586, sutt:SUTMEG_18970, smai:EXU30_11795, sutk:FG381_05530, glo:Glov_3625, sutk:FG381_01465, ele:Elen_0288, sutt:SUTMEG_10300, sutk:FG381_00045, sutt:SUTMEG_05110, she:Shewmr4_0808, sutt:SUTMEG_14210, amt:Amet_3009, sutt:SUTMEG_18980, pxv:FXF36_03685, sutt:SUTMEG_09610, suls:Sdiek1_0400, aoe:Clos_0390, ful:C4N20_15535, spl:Spea_0340, sutt:SUTMEG_18340, dap:Dacet_2168, sutt:SUTMEG_10690, hyn:F9K07_18770, sutt:SUTMEG_13320, dsy:DSY3139, vte:BHY08_06880, sutt:SUTMEG_15430, sutt:SUTMEG_12840, tbe:Trebr_0465, sutt:SUTMEG_20710, sutt:SUTMEG_06560, gem:GM21_4127, pbh:AAW51_1715, sutt:SUTMEG_06890, sutt:SUTMEG_18370